Starch and sucrose metabolism in an organism or community that the file does not name
Subsystem of 1496.3080.PATRIC.KEGGprot.bhi (csbl/cdifficile_diet_interactions), a genome-scale metabolic model of an organism or community that the file does not name. It holds 16 reactions and 33 genes.
The model file names no subsystems; reactions are grouped by the subsystem or pathway that their identifiers have in BiGG, VMH, KEGG or MetaCyc, so a group may be only a fragment of its pathway.
Gene identifiers with a prefix, such as pdc:CDIF630_01005, appear to be sequence matches in KEGG and can belong to other species.

reaction | equation | compartment | EC | gene rule | PMID
rxn31426_c: 1,4-alpha-D-Glucan:orthophosphate alpha-D-glucosyltransferase | Amylose + Glucose-1-phosphate <-> Starch + Phosphate | cytosol | 2.4.1.1 | pdc:CDIF630_01005 or theu:HPC62_18380 | -
rxn28256_c: R06088 | Sucrose + H2O <-> FRUCTOSE + ALPHA-D-GLUCOSE | cytosol | 3.2.1.20, 3.2.1.26, 3.2.1.48 | bcoh:BC6307_05690 or cdf:CD630_04680 or bif:N288_07385 | -
rxn15360_c: Alpha,Alpha-Trehalose:Orthophosphate Beta-D-Glucosyltransferase | beta-D-Glucose 1-phosphate + ALPHA-D-GLUCOSE -> TRHL + Phosphate | cytosol | 2.4.1.64 | cdf:CD630_31290 | -
rxn11965_c: rxn11965 | TRHL + Protein N-pros-phosphohistidine <-> Trehalose 6-phosphate + Protein histidine | cytosol | 2.7.1.69 | cdf:CD630_25120 or cpas:Clopa_0496 or cdf:CD630_30270 or cdf:CD630_31030 or pdc:CDIF630_03341 | -
rxn15073_c: Alpha,Alpha-Trehalose-6-Phosphate Phosphoglucohydrolase | Trehalose 6-phosphate + H2O <-> ALPHA-D-GLUCOSE + 6-O-phosphonato-alpha-D-glucopyranose | cytosol | 3.2.1.122 | cdf:CD630_30600 or cdf:CD630_25090 or cdf:CD630_08640 or cdf:CD630_30910 or elp:P12B_c3817 | -
rxn15075_c: Maltose-6'-phosphate 6-phosphoglucohydrolase | maltose-6-phosphate + H2O <-> ALPHA-D-GLUCOSE + 6-O-phosphonato-alpha-D-glucopyranose | cytosol | 3.2.1.122 | cdf:CD630_30600 or cdf:CD630_25090 or cdf:CD630_08640 or elp:P12B_c3817 | -
rxn32595_c: maltose glucohydrolase | Maltose + H2O <-> 2 ALPHA-D-GLUCOSE | cytosol | 3.2.1.20 | cdf:CD630_04680 or bif:N288_07385 | -
rxn15222_c: Maltose:phosphate 1-beta-D-glucosyltransferase | beta-D-Glucose 1-phosphate + ALPHA-D-GLUCOSE -> Phosphate + Maltose | cytosol | 2.4.1.8 | cdf:CD630_21880 | -
rxn15449_c: Protein-N(pai)-phosphohistidine:sugar N(pai)-phosphotransferase | Maltose + Protein N-pros-phosphohistidine <-> maltose-6-phosphate + Protein histidine | cytosol | 2.7.1.69 | cdf:CD630_25120 or cdf:CD630_25100 or cdf:CD630_30300 or cdf:CD630_30610 or cdf:CD630_30270 or cdf:CD630_31030 or pdc:CDIF630_03341 | -
rxn15604_c: R06212 | Sucrose + Protein N-pros-phosphohistidine <-> 6-Phosphosucrose + Protein histidine | cytosol | 2.7.1.69 | ljh:LJP_1694c or arf:AR1Y2_1023 or cdf:CD630_04690 or rum:CK1_30570 or wjo:FOL01_1160 | -
rxn30018_c: Beta-Fructofuranosidase | 6-Phosphosucrose + H2O <-> D-glucose-6-phosphate + D-Fructose | cytosol | 3.2.1.26 | bcoh:BC6307_05690 | -
rxn38344_c: Hexokinase | ATP + FRUCTOSE <-> ADP + H+ + 6-O-phosphonato-beta-D-fructofuranose | cytosol | 2.7.1.1, 2.7.1.4 | cdf:CD630_18060 | -
rxn01967_c: beta-D-Glucose 1-phosphate 1,6-phosphomutase | beta-D-Glucose 1-phosphate <-> beta-D-Glucose 6-phosphate | cytosol | 5.4.2.6 | cdc:CD196_2925 or cbe:Cbei_1772 or cdf:CD630_21890 | -
rxn19776_c: Adenosine Diphosphate Glucose Pyrophosphorylase | ATP + Glucose-1-phosphate -> ADPglucose + PPi | cytosol | 2.7.7.27 | cdf:CD630_08830 or cdf:CD630_08820 | -
rxn06403_c: D-Glucoside glucohydrolase | D-Glucoside + H2O <-> ROH + D-Glucose | cytosol | 3.2.1.21 | noa:BKM31_32915 or now:GBF35_11770 | -
rxn33580_c: Cellobiose Glucohydrolase | CELB + H2O <-> 2 beta-D-Glucose | cytosol | 3.2.1.21 | noa:BKM31_32915 or now:GBF35_11770 | -

Genes: cdf:CD630_31290, cdf:CD630_30600, cdf:CD630_25090, cdf:CD630_08640, elp:P12B_c3817, cdf:CD630_30910, pdc:CDIF630_01005, theu:HPC62_18380, bcoh:BC6307_05690, cdf:CD630_04680, bif:N288_07385, ljh:LJP_1694c, arf:AR1Y2_1023, cdf:CD630_04690, rum:CK1_30570, wjo:FOL01_1160, cdf:CD630_25120, cpas:Clopa_0496, cdf:CD630_30270, cdf:CD630_31030, pdc:CDIF630_03341, cdf:CD630_25100, cdf:CD630_30300, cdf:CD630_30610, cdf:CD630_18060, cdc:CD196_2925, cbe:Cbei_1772, cdf:CD630_21890, cdf:CD630_08830, cdf:CD630_08820, cdf:CD630_21880, noa:BKM31_32915, now:GBF35_11770